Path2Models BMID000000140907: Arginine and proline metabolism
Organism: Pedobacter heparinus (strain ATCC 13125 / DSM 2366 / NCIB 9290)
45 reactions and 57 genes.
The model assigns no subsystems; reactions are grouped by the KEGG pathway of their KEGG reaction, so a group may be only a fragment of its pathway. Arrows are two-way because the pipeline did not curate directions.

1. 2-(Nomega-L-arginino)succinate arginine-lyase (fumarate-forming) (MNXR782_i), EC 4.3.2.1
   L-argininium(1+) + fumarate(2-) ⇌ (N(omega)-L-arginino)succinate(1-)  (intracellular)
   Genes: Phep_4202 or MetaCyc_GHL9_4255_MONOMER

2. L-Citrulline:L-aspartate ligase (AMP-forming) (MNXR783_i), EC 6.3.4.5
   H(+) + diphosphate(3-) + AMP + (N(omega)-L-arginino)succinate(1-) ⇌ L-citrulline zwitterion + ATP + L-aspartate(1-)  (intracellular)
   Genes: Phep_4209 or MetaCyc_GHL9_4262_MONOMER

3. N-acetyl-L-citrulline amidohydrolase (MNXR8886_i), EC 3.5.1.16, 3.5.1.-
   H2O + N-acetyl-L-citrullinate ⇌ L-citrulline zwitterion + acetate  (intracellular)
   Genes: Phep_4203 or MetaCyc_GHL9_4256_MONOMER

4. N2-Acetyl-L-ornithine amidohydrolase (MNXR437_i), EC 3.5.1.14, 3.5.1.16
   H2O + N(2)-acetyl-L-ornithine zwitterion ⇌ L-ornithinium(1+) + acetate  (intracellular)
   Genes: Phep_4203

5. L-Arginine amidinohydrolase (MNXR780_i), EC 3.5.3.1
   H2O + L-argininium(1+) ⇌ L-ornithinium(1+) + urea  (intracellular)
   Genes: Phep_2319 or MetaCyc_GHL9_264_MONOMER or MetaCyc_GHL9_2342_MONOMER or MetaCyc_GHL9_4326_MONOMER

6. N2-Acetyl-L-ornithine:L-glutamate N-acetyltransferase (MNXR33559_i), EC 2.3.1.35
   L-ornithinium(1+) + N-acetyl-L-glutamate(2-) ⇌ N(2)-acetyl-L-ornithine zwitterion + L-glutamate  (intracellular)
   Genes: Phep_4203

7. N2-Acetyl-L-ornithine:2-oxoglutarate aminotransferase (MNXR30610_i), EC 2.6.1.11
   2-oxoglutarate + N(2)-acetyl-L-ornithine zwitterion ⇌ 2-acetamido-5-oxopentanoate + L-glutamate  (intracellular)
   Genes: Phep_4207 or MetaCyc_GHL9_4260_MONOMER

8. N-acetyl-L-glutamate-5-semialdehyde:NADP+ 5-oxidoreductase (phosphrylating) (MNXR571_i), EC 1.2.1.38
   H(+) + N-acetyl-L-gamma-glutamyl phosphate(3-) + NADPH ⇌ 2-acetamido-5-oxopentanoate + NADP(+) + phosphate  (intracellular)
   Genes: Phep_4208 or MetaCyc_GHL9_4261_MONOMER

9. L-Glutamate:NADP+ oxidoreductase (deaminating) (MNXR33333_i), EC 1.4.1.13, 1.4.1.2, 1.4.1.3, 1.4.1.4
   H2O + NADP(+) + L-glutamate ⇌ H(+) + NH4(+) + 2-oxoglutarate + NADPH  (intracellular)
   Genes: Phep_3219 or Phep_1212 or Phep_1507 or Phep_2131 or Phep_2132 or Phep_2569 or MetaCyc_GHL9_3255_MONOMER or MetaCyc_GHL9_1227_MONOMER or MetaCyc_GHL9_3049_MONOMER

10. L-glutamate:NAD+ oxidoreductase (deaminating) (MNXR32818_i), EC 1.4.1.2, 1.4.1.3, 1.4.1.4
   H2O + NAD(+) + L-glutamate ⇌ H(+) + NADH(2-) + NH4(+) + 2-oxoglutarate  (intracellular)
   Genes: Phep_3219 or Phep_1212 or Phep_1507 or Phep_2131 or Phep_2132 or Phep_2569

11. L-erythro-4-hydroxyglutamate:2-oxoglutarate aminotransferase (MNXR59766_i), EC 2.6.1.1, 2.6.1.23
   2-oxoglutarate + 4-hydroxy-L-glutamate(1-) ⇌ L-glutamate + D-4-hydroxy-2-oxoglutarate  (intracellular)
   Genes: Phep_1507 or Phep_2569 or Phep_2045

12. D-Aspartate:2-oxoglutarate aminotransferase (MNXR59767_i), EC 2.6.1.21
   4-hydroxy-L-glutamate(1-) + oxaloacetate ⇌ D-4-hydroxy-2-oxoglutarate + D-aspartate(1-)  (intracellular)
   Genes: Phep_2045 or Phep_1507 or Phep_2569

13. D-4-Hydroxy-2-oxoglutarate glyoxylate-lyase (MNXR56317_i), EC 4.1.1.3, 4.1.2.14, 4.1.3.16
   pyruvate + glyoxylate ⇌ D-4-hydroxy-2-oxoglutarate  (intracellular)
   Genes: Phep_2265

14. L-Glutamate:ammonia ligase (ADP-forming) (MNXR32767_i), EC 6.3.1.2
   H(+) + L-glutamine zwitterion + ADP + phosphate ⇌ NH4(+) + ATP + L-glutamate  (intracellular)
   Genes: Phep_2977 or MetaCyc_GHL9_3006_MONOMER

15. (S)-1-pyrroline-5-carboxylate:NAD+ oxidoreductase (MNXR32068_i), EC 1.5.1.-, 1.5.1.12
   2 H2O + (S)-1-pyrroline-5-carboxylate + NAD(+) ⇌ H(+) + NADH(2-) + L-glutamate  (intracellular)
   Genes: Phep_0644

16. (S)-1-pyrroline-5-carboxylate:NADP+ oxidoreductase (MNXR32829_i), EC 1.5.1.12
   2 H2O + (S)-1-pyrroline-5-carboxylate + NADP(+) ⇌ H(+) + NADPH + L-glutamate  (intracellular)
   Genes: Phep_0644 or MetaCyc_GHL9_649_MONOMER

17. L-Glutamate 5-semialdehyde:NAD+ oxidoreductase (MNXR32297_i), EC 1.5.1.12
   H2O + L-glutamic 5-semialdehyde zwitterion + NAD(+) ⇌ 2 H(+) + NADH(2-) + L-glutamate  (intracellular)
   Genes: Phep_0644

18. ATP:L-glutamate 5-phosphotransferase (MNXR32778_i), EC 2.7.2.11
   ATP + L-glutamate ⇌ L-gamma-glutamyl phosphate(2-) + ADP  (intracellular)
   Genes: Phep_2338 or MetaCyc_GHL9_2361_MONOMER

19. L-glutamate-5-semialdehyde:NADP+ 5-oxidoreductase (phosphorylating) (MNXR2454_i), EC 1.2.1.41
   H(+) + L-gamma-glutamyl phosphate(2-) + NADPH ⇌ L-glutamic 5-semialdehyde zwitterion + NADP(+) + phosphate  (intracellular)
   Genes: Phep_2337 or MetaCyc_GHL9_2360_MONOMER

20. R03314 (MNXR2453_i)
   H(+) + H2O + (S)-1-pyrroline-5-carboxylate ⇌ L-glutamic 5-semialdehyde zwitterion  (intracellular)

21. L-Proline:NADP+ 5-oxidoreductase (MNXR55820_i), EC 1.5.1.2
   2 H(+) + (S)-1-pyrroline-5-carboxylate + NADPH ⇌ L-proline + NADP(+)  (intracellular)
   Genes: Phep_4204 or Phep_1516 or MetaCyc_GHL9_4257_MONOMER

22. trans-4-Hydroxy-L-proline:NADP+ 5-oxidoreductase (MNXR3012_i), EC 1.5.1.12, 1.5.1.2
   H(+) + H(+) + NADPH + 1-pyrroline-3-hydroxy-5-carboxylate ⇌ NADP(+) + trans-4-hydroxy-L-proline zwitterion  (intracellular)
   Genes: Phep_4204

23. trans-4-Hydroxy-L-proline:NAD+ 5-oxidoreductase (MNXR3011_i), EC 1.5.1.12, 1.5.1.2
   H(+) + H(+) + NADH(2-) + 1-pyrroline-3-hydroxy-5-carboxylate ⇌ NAD(+) + trans-4-hydroxy-L-proline zwitterion  (intracellular)
   Genes: Phep_4204

24. trans-4-Hydroxy-L-proline:(acceptor) oxidoreductase (MNXR59472_i), EC 1.5.-.-, 1.5.1.12, 1.5.99.8
   H(+) + FADH2 + 1-pyrroline-3-hydroxy-5-carboxylate ⇌ trans-4-hydroxy-L-proline zwitterion + FAD  (intracellular)
   Genes: Phep_4204

25. L-Proline,2-oxoglutarate:oxygen oxidoreductase (4-hydroxylating) (MNXR4440_i), EC 1.14.11.-, 1.14.11.2, 1.14.11.29
   CO(2) + succinate(2-) + trans-4-hydroxy-L-proline zwitterion ⇌ L-proline + 2-oxoglutarate + dioxygen  (intracellular)
   Genes: MetaCyc_GHL9_321_MONOMER

26. L-Proline:NAD+ 5-oxidoreductase (MNXR4062_i), EC 1.5.1.2, 1.5.99.8
   H(+) + H(+) + NADH(2-) + (S)-1-pyrroline-5-carboxylate ⇌ L-proline + NAD(+)  (intracellular)
   Genes: Phep_4204 or Phep_1516

27. L-1-Pyrroline-3-hydroxy-5-carboxylate:NAD+ oxidoreductase (MNXR26532_i), EC 1.5.1.-, 1.5.1.12
   2 H2O + NAD(+) + 1-pyrroline-3-hydroxy-5-carboxylate ⇌ H(+) + NADH(2-) + 4-hydroxy-L-glutamate(1-)  (intracellular)
   Genes: Phep_0644 or MetaCyc_GHL9_649_MONOMER

28. L-1-Pyrroline-3-hydroxy-5-carboxylate:NADP+ oxidoreductase (MNXR26535_i), EC 1.5.1.12
   2 H2O + NADP(+) + 1-pyrroline-3-hydroxy-5-carboxylate ⇌ H(+) + 4-hydroxy-L-glutamate(1-) + NADPH  (intracellular)
   Genes: Phep_0644

29. L-erythro-4-Hydroxyglutamate:NAD+ oxidoreductase (MNXR54919_i), EC 1.5.1.12, 1.5.99.8
   H2O + L-4-hydroxyglutamate semialdehyde + NAD(+) ⇌ 2 H(+) + NADH(2-) + 4-hydroxy-L-glutamate(1-)  (intracellular)
   Genes: Phep_0644 or Phep_1516

30. 4-aminobutanal:NAD+ 1-oxidoreductase (MNXR337_i), EC 1.2.1.-, 1.2.1.19, 1.2.1.3
   H2O + 4-ammoniobutanal + NAD(+) ⇌ 2 H(+) + NADH(2-) + 4-aminobutanoate  (intracellular)
   Genes: Phep_2418 or Phep_4268

31. 4-Aminobutyraldehyde:NAD+ oxidoreductase (MNXR14923_i), EC 1.2.1.3
   H2O + 4-ammoniobutanal + NADP(+) ⇌ 2 H(+) + 4-aminobutanoate + NADPH  (intracellular)
   Genes: Phep_2418 or Phep_4268

32. N4-Acetylaminobutanal:NAD+ oxidoreductase (MNXR3689_i), EC 1.2.1.3
   2 H(+) + NADH(2-) + 4-acetamidobutanoate ⇌ 4-acetamidobutanal + H2O + NAD(+)  (intracellular)
   Genes: Phep_2418 or Phep_4268 or MetaCyc_GHL9_1253_MONOMER or MetaCyc_GHL9_2122_MONOMER or MetaCyc_GHL9_2294_MONOMER or MetaCyc_GHL9_2442_MONOMER or MetaCyc_GHL9_4321_MONOMER

33. N-succinyl-L-glutamate 5-semialdehyde:NAD+ oxidoreductase (MNXR4831_i), EC 1.2.1.71
   2 H(+) + NADH(2-) + N-(3-carboxylatopropanoyl)-L-glutamate(3-) ⇌ N-succinyl-L-glutamic 5-semialdehyde(2-) + H2O + NAD(+)  (intracellular)
   Genes: MetaCyc_GHL9_1253_MONOMER or MetaCyc_GHL9_2122_MONOMER or MetaCyc_GHL9_2294_MONOMER or MetaCyc_GHL9_2442_MONOMER or MetaCyc_GHL9_4321_MONOMER

34. L-proline:(acceptor) oxidoreductase (MNXR56693_i), EC 1.5.99.8
   H(+) + AH2 + (S)-1-pyrroline-5-carboxylate ⇌ L-proline + an oxidized electron acceptor  (intracellular)
   Genes: Phep_1516 or Phep_4204 or MetaCyc_GHL9_1534_MONOMER

35. L-Glutamine amidohydrolase (MNXR32746_i), EC 1.4.1.13, 1.4.7.1, 3.5.1.2, 3.5.1.38, 4.3.3.6, 6.3.5.4, 6.3.5.5
   H2O + L-glutamine zwitterion ⇌ NH4(+) + L-glutamate  (intracellular)
   Genes: Phep_2977 or MetaCyc_GHL9_125_MONOMER or MetaCyc_GHL9_710_MONOMER or MetaCyc_GHL9_2154_MONOMER or MetaCyc_GHL9_3049_MONOMER

36. acetyl-CoA:L-glutamate N-acetyltransferase (MNXR30582_i), EC 2.1.4.1, 2.3.1.1
   H(+) + CoA + N-acetyl-L-glutamate(2-) ⇌ acetyl-CoA(4-) + L-glutamate  (intracellular)
   Genes: MetaCyc_GHL9_4255_MONOMER

37. N-succinyl-L-glutamate amidohydrolase (MNXR32394_i), EC 3.5.1.96
   succinate(2-) + L-glutamate ⇌ N-(3-carboxylatopropanoyl)-L-glutamate(3-) + H2O  (intracellular)
   Genes: MetaCyc_GHL9_3615_MONOMER

38. Agmatine iminohydrolase (MNXR6639_i), EC 3.5.3.12
   H2O + agmatinium(2+) ⇌ N-carbamoylputrescinium(1+) + NH4(+)  (intracellular)
   Genes: Phep_0694 or MetaCyc_GHL9_699_MONOMER

39. N-Carbamoylputrescine amidohydrolase (MNXR6619_i), EC 3.5.1.53
   2 H(+) + N-carbamoylputrescinium(1+) + H2O ⇌ putrescine + CO(2) + NH4(+)  (intracellular)
   Genes: Phep_0693

40. L-arginine carboxy-lyase (agmatine-forming) (MNXR778_i), EC 4.1.1.19
   H(+) + L-argininium(1+) ⇌ CO(2) + agmatinium(2+)  (intracellular)
   Genes: Phep_2320

41. Agmatine amidinohydrolase (MNXR558_i), EC 3.5.3.11
   H2O + agmatinium(2+) ⇌ urea + putrescine  (intracellular)
   Genes: MetaCyc_GHL9_264_MONOMER or MetaCyc_GHL9_2342_MONOMER or MetaCyc_GHL9_4326_MONOMER

42. Carbon-dioxide:ammonia ligase (ADP-forming,carbamate-phosphorylating) (MNXR6370_i), EC 6.3.4.16
   3 H(+) + carbamoyl phosphate(2-) + 2 ADP + phosphate ⇌ CO(2) + NH4(+) + H2O + 2 ATP  (intracellular)
   Genes: MetaCyc_GHL9_125_MONOMER

43. carbamoyl-phosphate:N2-acetyl-L-ornithine carbamoyltransferase (MNXR8742_i), EC 2.1.3.9
   H(+) + N-acetyl-L-citrullinate + phosphate ⇌ carbamoyl phosphate(2-) + N(2)-acetyl-L-ornithine zwitterion  (intracellular)
   Genes: MetaCyc_GHL9_4259_MONOMER

44. carbamoyl-phosphate:N2-succinyl-L-ornithine carbamoyltransferase (MNXR8898_i), EC 2.1.3.11
   H(+) + N(2)-(3-carboxylatopropionyl)-L-citrullinate + phosphate ⇌ N(2)-succinyl-L-ornithinate(1-) + carbamoyl phosphate(2-)  (intracellular)
   Genes: Phep_4206

45. ATP:N-acetyl-L-glutamate 5-phosphotransferase (MNXR382_i), EC 2.7.2.8
   ATP + N-acetyl-L-glutamate(2-) ⇌ N-acetyl-L-gamma-glutamyl phosphate(3-) + ADP  (intracellular)
   Genes: Phep_4205 or MetaCyc_GHL9_4258_MONOMER